Cardiolipin Biosynthesis CL(20:3(11Z,14Z,17Z)/16:0/22:6(4Z,7Z,10Z,13Z,16Z,19Z)/20:2(11Z,14Z)) (SMP0681815)

Organism: Rattus norvegicus
Category: Metabolite Pathway / Metabolic

Description:
Cardiolipin (CL) is an important component of the inner mitochondrial membrane where it constitutes about 20% of the total lipid composition. It is essential for the optimal function of numerous enzymes that are involved in mitochondrial energy metabolism (Wikipedia). Cardiolipin biosynthesis occurs mainly in the mitochondria, but there also exists an alternative synthesis route for CDP-diacylglycerol that takes place in the endoplasmic reticulum. This second route may supplement this pathway. All membrane-localized enzymes are coloured dark green in the image. First, dihydroxyacetone phosphate (or glycerone phosphate) from glycolysis is used by the cytosolic enzyme glycerol-3-phosphate dehydrogenase [NAD(+)] to synthesize sn-glycerol 3-phosphate. Second, the mitochondrial outer membrane enzyme glycerol-3-phosphate acyltransferase esterifies an acyl-group to the sn-1 position of sn-glycerol 3-phosphate to form 1-acyl-sn-glycerol 3-phosphate (lysophosphatidic acid or LPA). Third, the enzyme 1-acyl-sn-glycerol-3-phosphate acyltransferase converts LPA into phosphatidic acid (PA or 1,2-diacyl-sn-glycerol 3-phosphate) by esterifying an acyl-group to the sn-2 position of the glycerol backbone. PA is then transferred to the inner mitochondrial membrane to continue cardiolipin synthesis. Fourth, magnesium-dependent phosphatidate cytidylyltransferase catalyzes the conversion of PA into CDP-diacylglycerol. Fifth, CDP-diacylglycerol--glycerol-3-phosphate 3-phosphatidyltransferase synthesizes phosphatidylglycerophosphate (PGP). Sixth, phosphatidylglycerophosphatase and protein-tyrosine phosphatase dephosphorylates PGP to form phosphatidylglycerol (PG). Last, cardiolipin synthase catalyzes the synthesis of cardiolipin by transferring a phosphatidyl group from a second CDP-diacylglycerol to PG. It requires a divalent metal cation cofactor.

References:
PMID 15057822, PMID 22673903, PMID 15489334, PMID 15632090